Cardiolipin Biosynthesis CL(20:2(11Z,14Z)/22:5(4Z,7Z,10Z,13Z,16Z)/20:5(5Z,8Z,11Z,14Z,17Z)/20:2(11Z,14Z)) (PW345833)

Organism: Mus musculus
Category: Metabolic
Propagated by homology from PW255437

Description
Cardiolipin (CL) is an important component of the inner mitochondrial membrane where it constitutes about 20% of the total lipid composition. It is essential for the optimal function of numerous enzymes that are involved in mitochondrial energy metabolism (Wikipedia). Cardiolipin biosynthesis occurs mainly in the mitochondria, but there also exists an alternative synthesis route for CDP-diacylglycerol that takes place in the endoplasmic reticulum. This second route may supplement this pathway. All membrane-localized enzymes are coloured dark green in the image. First, dihydroxyacetone phosphate (or glycerone phosphate) from glycolysis is used by the cytosolic enzyme glycerol-3-phosphate dehydrogenase [NAD(+)] to synthesize sn-glycerol 3-phosphate. Second, the mitochondrial outer membrane enzyme glycerol-3-phosphate acyltransferase esterifies an acyl-group to the sn-1 position of sn-glycerol 3-phosphate to form 1-acyl-sn-glycerol 3-phosphate (lysophosphatidic acid or LPA). Third, the enzyme 1-acyl-sn-glycerol-3-phosphate acyltransferase converts LPA into phosphatidic acid (PA or 1,2-diacyl-sn-glycerol 3-phosphate) by esterifying an acyl-group to the sn-2 position of the glycerol backbone. PA is then transferred to the inner mitochondrial membrane to continue cardiolipin synthesis. Fourth, magnesium-dependent phosphatidate cytidylyltransferase catalyzes the conversion of PA into CDP-diacylglycerol. Fifth, CDP-diacylglycerol--glycerol-3-phosphate 3-phosphatidyltransferase synthesizes phosphatidylglycerophosphate (PGP). Sixth, phosphatidylglycerophosphatase and protein-tyrosine phosphatase dephosphorylates PGP to form phosphatidylglycerol (PG). Last, cardiolipin synthase catalyzes the synthesis of cardiolipin by transferring a phosphatidyl group from a second CDP-diacylglycerol to PG. It requires a divalent metal cation cofactor.

Proteins
Glycerol-3-phosphate dehydrogenase [NAD(+)], cytoplasmic (Gpd1, P13707); Glycerol-3-phosphate dehydrogenase [NAD(+)], cytoplasmic (Gpd1, Q5DTS5); 1-Acyl-sn-glycerol-3-phosphate acyltransferase epsilon (Agpat5, Q9D1E8); 1-acyl-sn-glycerol-3-phosphate acyltransferase epsilon (Agpat5, Q8CGN6); Phosphatidate cytidylyltransferase 2 (Cds2, Q99L43); Phosphatidate cytidylyltransferase 2 (Cds2, Q6NSU1); CDP-diacylglycerol--glycerol-3-phosphate 3-phosphatidyltransferase, mitochondrial (Pgs1, Q8BHF7); CDP-diacylglycerol--glycerol-3-phosphate 3-phosphatidyltransferase, mitochondrial (Pgs1, Q8R4R7); Phosphatidylglycerophosphatase and protein-tyrosine phosphatase 1 (Ptpmt1, Q66GT5); Phosphatidylglycerophosphatase and protein-tyrosine phosphatase 1 (Ptpmt1, Q9D622); Glycerol-3-phosphate acyltransferase; Cardiolipin synthase

Genes in the diagram
Gpam, Crls1

Metabolites
Coenzyme A; Cytidine monophosphate; Cytidine triphosphate; Dihydroxyacetone phosphate; Eicosadienoyl-CoA; Glycerol 3-phosphate; Hydrogen Ion; LysoPA(20:2(11Z,14Z)/0:0); NAD; NADH; Osbondoyl-CoA; PA(20:2(11Z,14Z)/22:5(4Z,7Z,10Z,13Z,16Z)); PG(16:0/16:0); Phosphate; Pyrophosphate; Water

Reactions among these elements
1. Dihydroxyacetone phosphate + NADH => Glycerol 3-phosphate + NAD; catalysed by Glycerol-3-phosphate dehydrogenase [NAD(+)], cytoplasmic (Gpd1)
2. Eicosadienoyl-CoA + Glycerol 3-phosphate => Coenzyme A + LysoPA(20:2(11Z,14Z)/0:0); catalysed by Glycerol-3-phosphate acyltransferase (Gpam)
3. LysoPA(20:2(11Z,14Z)/0:0) + Osbondoyl-CoA => Coenzyme A + PA(20:2(11Z,14Z)/22:5(4Z,7Z,10Z,13Z,16Z)); catalysed by 1-Acyl-sn-glycerol-3-phosphate acyltransferase epsilon